spermidine biosynthesis I in an organism or community that the file does not name
Subsystem of C_difficile_630 (cumbof/muODE), a genome-scale metabolic model of an organism or community that the file does not name. It holds 3 reactions and 1 gene.

1. S-Adenosylmethioninamine:putrescine 3-aminopropyltransferase (rxn01406_c0), EC 2.5.1.16
   Putrescine + S-Adenosylmethioninamine ⇌ H+ + 5-Methylthioadenosine + Spermidine  (cytosol)
   Genes: NC_009089_1_906

2. S-adenosylmethioninamine:spermidine 3-aminopropyltransferase (rxn02061_c0), EC 2.5.1.16
   S-Adenosylmethioninamine + Spermidine ⇌ H+ + 5-Methylthioadenosine + Spermine  (cytosol)

3. S-adenosylmethioninamine:cadaverine 3-aminopropyltransferase (rxn12049_c0), EC 2.5.1.16
   Cadaverine + S-Adenosylmethioninamine ⇌ H+ + 5-Methylthioadenosine + Aminopropylcadaverine  (cytosol)
   Genes: NC_009089_1_906